One subsystem of Morganella_morganii_subsp_morganii_KT (opencobra/cobratoolbox), a genome-scale metabolic model of Morganella morganii: 3 reactions and 2 genes.

reaction | equation | compartment | EC | gene rule | PMID
Carboxylic Acid Dissociation | CO2 + H2O <=> H+ + Bicarbonate | cytosol | - | g.24411.CDS.1775 | -
Inorganic Triphosphatase | H2O + triphosphate(5-) => H+ + phosphate + Diphosphate | cytosol | 3.6.1.25 | - | -
Peroxidase (Multiple Substrates) | Hydrogen peroxide + methanol => formaldehyde + 2 H2O | cytosol | 1.11.1.21, 1.11.1.6, 1.11.1.7 | g.24411.CDS.460 | -

Genes: g.24411.CDS.1775, g.24411.CDS.460

Subsystem: Miscellaneous